Amino sugar and nucleotide sugar metabolism in Lacticaseibacillus rhamnosus
Subsystem of Lactobacillus rhamnosus strain Lr108 (Tjmoutinho/Lactobacillus), a genome-scale metabolic model of Lacticaseibacillus rhamnosus. It holds 15 reactions and 18 genes.
The model file names no subsystems; reactions are grouped by the subsystem or pathway that their identifiers have in BiGG, VMH, KEGG or MetaCyc, so a group may be only a fragment of its pathway.

1. ATP:L-arabinose 1-phosphotransferase, EC 2.7.1.46
   ATP + L-Arabinose ⇌ ADP + H+ + beta-L-Arabinose 1-phosphate  (cytosol)
   Genes: 47715__SBML_DOT^SBML_DOT__peg_._377 or 47715__SBML_DOT^SBML_DOT__peg_._382

2. CDP-3,6-dideoxy-D-glucose 2-epimerase, EC 5.1.3.10
   CDPparatose ⇌ CDPtyvelose  (cytosol)
   Genes: 47715__SBML_DOT^SBML_DOT__peg_._551

3. N-Acetyl-D-glucosamine 1-phosphate 1,6-phosphomutase, EC 5.4.2.3
   N-Acetyl-D-glucosamine 6-phosphate ⇌ N-Acetyl-D-glucosamine1-phosphate  (cytosol)
   Genes: 47715__SBML_DOT^SBML_DOT__peg_._14

4. UTP:N-acetyl-alpha-D-glucosamine-1-phosphate uridylyltransferase, EC 2.7.7.23
   UTP + N-Acetyl-D-glucosamine1-phosphate ⇌ PPi + UDP-N-acetylglucosamine  (cytosol)
   Genes: (47715__SBML_DOT^SBML_DOT__peg_._1776 and 47715__SBML_DOT^SBML_DOT__peg_._1776) or 47715__SBML_DOT^SBML_DOT__peg_._1021

5. UDP-N-acetyl-D-glucosamine 2-epimerase, EC 3.2.1.183, 5.1.3.14
   H2O + UDP-N-acetylglucosamine → UDP + N-Acetyl-D-mannosamine  (cytosol)
   Genes: 47715__SBML_DOT^SBML_DOT__peg_._551

6. UDP-N-acetyl-D-glucosamine 4-epimerase, EC 5.1.3.2, 5.1.3.7
   UDP-N-acetylglucosamine ⇌ UDP-N-acetyl-D-galactosamine  (cytosol)
   Genes: 47715__SBML_DOT^SBML_DOT__peg_._556 or 47715__SBML_DOT^SBML_DOT__peg_._567

7. UDP-N-acetyl-D-glucosamine 2-epimerase, EC 5.1.3.14
   UDP-N-acetylglucosamine ⇌ UDP-N-acetyl-D-mannosamine  (cytosol)
   Genes: 47715__SBML_DOT^SBML_DOT__peg_._551

8. Phosphoenolpyruvate:UDP-N-acetyl-D-glucosamine 1-carboxyvinyl-transferase, EC 2.5.1.7
   UDP-N-acetylglucosamine + Phosphoenolpyruvate ⇌ Phosphate + UDP-N-acetylglucosamine enolpyruvate  (cytosol)
   Genes: 47715__SBML_DOT^SBML_DOT__peg_._2833

9. UDP-N-acetylmuramate:NADP+ oxidoreductase, EC 1.1.1.158, 1.3.1.98
   NADP + UDP-MurNAc ⇌ NADPH + H+ + UDP-N-acetylglucosamine enolpyruvate  (cytosol)
   Genes: 47715__SBML_DOT^SBML_DOT__peg_._1898

10. N-Acetyl-D-glucosamine-6-phosphate amidohydrolase, EC 3.5.1.25
   H2O + N-Acetyl-D-glucosamine 6-phosphate ⇌ Acetate + D-Glucosamine phosphate  (cytosol)
   Genes: 47715__SBML_DOT^SBML_DOT__peg_._2001 or 47715__SBML_DOT^SBML_DOT__peg_._2225

11. D-glucosamine-6-phosphate aminohydrolase (ketol isomerizing), EC 3.5.99.6
   H2O + D-Glucosamine phosphate → NH3 + D-fructose-6-phosphate  (cytosol)
   Genes: 47715__SBML_DOT^SBML_DOT__peg_._209

12. D-Glucosamine 1-phosphate 1,6-phosphomutase, EC 5.4.2.10
   D-Glucosamine1-phosphate ⇌ D-Glucosamine phosphate  (cytosol)
   Genes: 47715__SBML_DOT^SBML_DOT__peg_._1842 or 47715__SBML_DOT^SBML_DOT__peg_._1916

13. UDP-glucose 4,6-hydro-lyase (UDP-4-dehydro-6-deoxy-D-glucose-forming), EC 4.2.1.76
   UDP-glucose ⇌ H2O + UDP-4-oxo-6-deoxy-D-glucose  (cytosol)
   Genes: 47715__SBML_DOT^SBML_DOT__peg_._531

14. Acetyl-CoA:D-glucosamine-1-phosphate N-acetyltransferase, EC 2.3.1.157
   Acetyl-CoA + D-Glucosamine1-phosphate → CoA + H+ + N-Acetyl-D-glucosamine1-phosphate  (cytosol)
   Genes: 47715__SBML_DOT^SBML_DOT__peg_._1776 and 47715__SBML_DOT^SBML_DOT__peg_._1776

15. ATP:D-galacturonate 1-phosphotransferase, EC 2.7.1.44
   ATP + D-Galacturonate ⇌ ADP + H+ + D-Galacturonate 1-phosphate  (cytosol)
   Genes: 47715__SBML_DOT^SBML_DOT__peg_._168 or 47715__SBML_DOT^SBML_DOT__peg_._915

Genes: 47715__SBML_DOT^SBML_DOT__peg_._377, 47715__SBML_DOT^SBML_DOT__peg_._382, 47715__SBML_DOT^SBML_DOT__peg_._551, 47715__SBML_DOT^SBML_DOT__peg_._556, 47715__SBML_DOT^SBML_DOT__peg_._567, 47715__SBML_DOT^SBML_DOT__peg_._14, 47715__SBML_DOT^SBML_DOT__peg_._2001, 47715__SBML_DOT^SBML_DOT__peg_._2225, 47715__SBML_DOT^SBML_DOT__peg_._209, 47715__SBML_DOT^SBML_DOT__peg_._531, 47715__SBML_DOT^SBML_DOT__peg_._1898, 47715__SBML_DOT^SBML_DOT__peg_._2833, 47715__SBML_DOT^SBML_DOT__peg_._1776, 47715__SBML_DOT^SBML_DOT__peg_._168, 47715__SBML_DOT^SBML_DOT__peg_._915, 47715__SBML_DOT^SBML_DOT__peg_._1842, 47715__SBML_DOT^SBML_DOT__peg_._1916, 47715__SBML_DOT^SBML_DOT__peg_._1021